MetaCyc:Inorganic Nitrogen Assimilation in Arabidopsis thaliana
Subsystem of Model Exported from COBRA Toolbox (emilpaulitz/PCM), a genome-scale metabolic model of Arabidopsis thaliana. It holds 3 reactions and 25 genes.

1. L-glutamate:ferredoxin oxidoreductase (transaminating), EC 1.4.7.1
   alpha-Ketoglutarate, 2-Oxoglutarate + Glutamine + 2 H+, proton + 2 Reduced ferredoxin → 2 Glutamate + 2 Oxidized ferredoxin  (chloroplast)
   Genes: LOC122051435 or LOC122055660 or lcl_NC_055990.1_prot_XP_042468513.1_894 or lcl_NC_055990.1_prot_XP_042468514.1_895 or lcl_NC_055991.1_prot_XP_042473131.1_588 or lcl_NC_056004.1_prot_XP_042440891.1_16 or lcl_NC_056004.1_prot_XP_042440892.1_17 or lcl_NC_056004.1_prot_XP_042440893.1_18 or lcl_NC_056006.1_prot_XP_042448208.1_2050 or lcl_NC_056006.1_prot_XP_042448209.1_2051 or lcl_NC_056006.1_prot_XP_042448210.1_2052 or lcl_NC_056007.1_prot_XP_042448324.1_2119 or lcl_NC_056007.1_prot_XP_042448325.1_2120 or lcl_NC_056007.1_prot_XP_042448327.1_2121

2. Gln synthetase, EC 6.3.1.2
   Adenosine 5-triphosphate + Ammonia + Glutamate → Adenosine 5-diphosphate + Orthophosphate + Glutamine + H+, proton  (chloroplast)
   Genes: LOC122038192 or lcl_NC_055986.1_prot_XP_042381786.1_3127 or lcl_NC_055987.1_prot_XP_042448338.1_3109 or lcl_NC_055988.1_prot_XP_042456884.1_1509 or lcl_NC_055989.1_prot_XP_042462110.1_1479 or lcl_NC_056000.1_prot_XP_042420361.1_2722 or lcl_NC_056001.1_prot_XP_042428358.1_2650 or lcl_NC_056002.1_prot_XP_042434659.1_2561 or lcl_NC_056002.1_prot_XP_042435758.1_1430 or lcl_NC_056003.1_prot_XP_042439174.1_2740 or lcl_NC_056003.1_prot_XP_042440199.1_1559

3. L-glutamate:NAD+ oxidoreductase (transaminating), EC 1.4.1.14
   NADH + alpha-Ketoglutarate, 2-Oxoglutarate + Glutamine + H+, proton → NAD+ + 2 Glutamate  (chloroplast)
   Genes: lcl_NC_056004.1_prot_XP_042440891.1_16 or lcl_NC_056004.1_prot_XP_042440892.1_17 or lcl_NC_056004.1_prot_XP_042440893.1_18 or lcl_NC_056006.1_prot_XP_042448208.1_2050 or lcl_NC_056006.1_prot_XP_042448209.1_2051 or lcl_NC_056006.1_prot_XP_042448210.1_2052 or lcl_NC_056007.1_prot_XP_042448324.1_2119 or lcl_NC_056007.1_prot_XP_042448325.1_2120 or lcl_NC_056007.1_prot_XP_042448327.1_2121